One subsystem of ModelinRefCondition_pre5 (SystemsBioinformatics/cbmpy), a genome-scale metabolic model of an organism or community that the file does not name: 19 reactions.
The model file names no subsystems; reactions are grouped by the subsystem or pathway that their identifiers have in BiGG, VMH, KEGG or MetaCyc, so a group may be only a fragment of its pathway.

1. precorrin-6A reductase, EC 1.3.1.54
   H+ + Nicotinamide adenine dinucleotide phosphate - reduced + Precorrin 6A → Nicotinamide adenine dinucleotide phosphate + Precorrin 6B  (cytosol)

2. precorrin-6Y C5,15-methyltransferase (decarboxylating), EC 2.1.1.132
   2 S-Adenosyl-L-methionine + Precorrin 6B → 2 H+ + CO2 + 2 S-Adenosyl-L-homocysteine + Precorrin 8  (cytosol)

3. Hydrogenobyrinate  <=> Hydrogenobyrinate a,c diamide
   2 ATP + H2O + 2 L-Glutamine + Reduced ferredoxin + Hydrogenobyrinate → 2 ADP + H+ + Diphosphate + 2 L-Glutamate + Oxidized ferredoxin + Hydrogenobyrinate a,c diamide  (cytosol)

4. chlorophyll a synthase, EC 2.5.1.62
   H+ + Chlorophyllide a + Phytyl diphosphate → Diphosphate + Chlorophyll a  (cytosol)

5. precorrin-2 C20-methyltransferase, EC 2.1.1.130
   S-Adenosyl-L-methionine + dihydrosirohydrochlorin → H+ + S-Adenosyl-L-homocysteine + Precorrin 3 A  (cytosol)

6. Precorrin 3A + Oxygen <=> Precorrin 3B
   H+ + 0.5 O2 + Precorrin 3 A → Precorrin 3B  (cytosol)

7. precorrin-3B C17-methyltransferase, EC 2.1.1.131
   S-Adenosyl-L-methionine + Precorrin 3B → 3 H+ + S-Adenosyl-L-homocysteine + Precorrin 4  (cytosol)

8. precorrin-4 C11-methyltransferase, EC 2.1.1.133
   S-Adenosyl-L-methionine + Precorrin 4 → H+ + S-Adenosyl-L-homocysteine + Precorrin 5  (cytosol)

9. cob(I)yrinic acid a,c-diamide adenosyltransferase, EC 2.5.1.17
   ATP + H+ + Cob(I)yrinate a,c diamide → Adenosyl cobyrinate diamide + Inorganic triphosphate  (cytosol)

10. uroporphyrinogen decarboxylase (uroporphyrinogen I), EC 4.1.1.37
   4 H+ + Uroporphyrinogen I → 4 CO2 + Coproporphyrinogen I  (cytosol)

11. Mg-protoporphyrin IX magnesium-lyase, EC 6.6.1.1
   ATP + H2O + Protoporphyrin + magnesium ⇌ ADP + 3 H+ + Phosphate + Magnesium protoporphyrin  (cytosol)

12. S-adenosyl-L-methionine_magnesium-protoporphyrin-IX O-methyltransferase, EC 2.1.1.11
   S-Adenosyl-L-methionine + Magnesium protoporphyrin → S-Adenosyl-L-homocysteine + Magnesium protoporphyrin monomethyl ester  (cytosol)

13. magnesium-protoporphyrin-IX 13-monomethyl ester,NADPH_h2o oxidoreductase (hydroxylating)
   H2O + Nicotinamide adenine dinucleotide phosphate + Magnesium protoporphyrin monomethyl ester → H+ + Nicotinamide adenine dinucleotide phosphate - reduced + 13(1)-Hydroxy-magnesium-protoporphyrin IX 13-monomethyl ester  (cytosol)

14. magnesium-protoporphyrin-IX 13-monomethyl ester,NADPH_oxygen oxidoreductase (hydroxylating), EC 1.14.13.81
   H+ + O2 + Nicotinamide adenine dinucleotide phosphate - reduced + 13(1)-Hydroxy-magnesium-protoporphyrin IX 13-monomethyl ester → 2 H2O + Nicotinamide adenine dinucleotide phosphate + 13(1)-Oxo-magnesium-protoporphyrin IX 13-monomethyl ester  (cytosol)

15. magnesium-protoporphyrin-IX 13-monomethyl ester NADPH_oxygen oxidoreductase (hydroxylating), EC 1.14.13.81
   H+ + O2 + Nicotinamide adenine dinucleotide phosphate - reduced + 13(1)-Oxo-magnesium-protoporphyrin IX 13-monomethyl ester → 2 H2O + Nicotinamide adenine dinucleotide phosphate + Divinylprotochlorophyllide  (cytosol)

16. divinyl protochlorophyllide a 8-vinyl-reductase, EC 1.3.1.75
   H+ + Nicotinamide adenine dinucleotide phosphate - reduced + Divinylprotochlorophyllide → Nicotinamide adenine dinucleotide phosphate + Protochlorophyllide  (cytosol)

17. magnesium-protoporphyrin-IX 13-monomethyl ester,NADPH
   Nicotinamide adenine dinucleotide phosphate + 13(1)-Oxo-magnesium-protoporphyrin IX 13-monomethyl ester → H+ + Nicotinamide adenine dinucleotide phosphate - reduced + Divinylprotochlorophyllide  (cytosol)

18. magnesium-protoporphyrin-IX 13-monomethyl ester,NADPH
   Nicotinamide adenine dinucleotide phosphate + 13(1)-Hydroxy-magnesium-protoporphyrin IX 13-monomethyl ester → H+ + Nicotinamide adenine dinucleotide phosphate - reduced + 13(1)-Oxo-magnesium-protoporphyrin IX 13-monomethyl ester  (cytosol)

19. magnesium-protoporphyrin-IX 13-monomethyl ester,NADPH_oxygen oxidoreductase (hydroxylating), EC 1.14.13.81
   H+ + O2 + Nicotinamide adenine dinucleotide phosphate - reduced + Magnesium protoporphyrin monomethyl ester → H2O + Nicotinamide adenine dinucleotide phosphate + 13(1)-Hydroxy-magnesium-protoporphyrin IX 13-monomethyl ester  (cytosol)

Subsystem: Porphyrin and chlorophyll metabolism